A KEGG organism pathway
Organism: Sphingobacterium siyangense (Prokaryotes > Bacteria > Bacteroidota > Sphingobacterium) (part 5 of 7)
The steps and any description are KEGG's general ones. This genome's genes are matched to them by orthology.

Further reactions
5,10-Methylenetetrahydrofolate <=> 5-Methyltetrahydrofolate. 5-Methyltetrahydrofolate + NAD+ <=> 5,10-Methylenetetrahydrofolate + NADH + H+ (R07168, EC 1.5.1.54). Catalysed by methylenetetrahydrofolate reductase (NADH): metF (JVX97_04830).
2-Oxo-3-hydroxy-4-phosphobutanoate <=> O-Phospho-4-hydroxy-L-threonine. O-Phospho-4-hydroxy-L-threonine + 2-Oxoglutarate <=> 2-Oxo-3-hydroxy-4-phosphobutanoate + L-Glutamate (R05085, EC 2.6.1.52). Catalysed by phosphoserine aminotransferase: serC.
3-Amino-2-oxopropyl phosphate <=> Pyridoxine phosphate. 3-Amino-2-oxopropyl phosphate + 1-Deoxy-D-xylulose 5-phosphate <=> Pyridoxine phosphate + Orthophosphate + 2 H2O (R05838, EC 2.6.99.2). Catalysed by pyridoxine 5-phosphate synthase: JVX97_04675.
Pyridoxine phosphate <=> Pyridoxal phosphate. Pyridoxine phosphate + Oxygen <=> Hydrogen peroxide + Pyridoxal phosphate (R00278, EC 1.4.3.5). Catalysed by pyridoxamine 5'-phosphate oxidase: pdxH (JVX97_18765).
D-Galactonate <=> 2-Dehydro-3-deoxy-D-galactonate. D-Galactonate <=> 2-Dehydro-3-deoxy-D-galactonate + H2O (R03033, EC 4.2.1.6). Catalysed by galactonate dehydratase: JVX97_10420, dgoD (JVX97_22225).
D-Glyceraldehyde 3-phosphate <=> 3-Phospho-D-glycerate. D-Glyceraldehyde 3-phosphate + NADP+ + H2O <=> 3-Phospho-D-glycerate + NADPH + H+ (R01058, EC 1.2.1.9). Catalysed by glyceraldehyde-3-phosphate dehydrogenase (NADP+): JVX97_03960.
IMP <=> Inosine. IMP + H2O <=> Inosine + Orthophosphate (R01126, EC 3.1.3.5). Catalysed by 5'-nucleotidase: JVX97_17425; 5'/3'-nucleotidase: surE.
AMP <=> Adenosine. AMP + H2O <=> Adenosine + Orthophosphate (R00183, EC 3.1.3.5). Catalysed by 5'-nucleotidase: JVX97_17425; 5'/3'-nucleotidase: surE.
Inosine <=> Hypoxanthine. Inosine + Orthophosphate <=> Hypoxanthine + alpha-D-Ribose 1-phosphate (R01863, EC 2.4.2.1). Catalysed by purine-nucleoside phosphorylase: JVX97_04605.
Thiamin monophosphate <=> Thiamine. Thiamin monophosphate + H2O <=> Thiamine + Orthophosphate (R02135, EC 3.1.3.1, 3.1.3.100). Catalysed by alkaline phosphatase: JVX97_16960, JVX97_28295; ribosome biogenesis GTPase / thiamine phosphate phosphatase: rsgA (JVX97_03605).
UDP-N-acetyl-alpha-D-glucosamine <=> UDP-2-acetamido-2,6-dideoxy-beta-L-arabino-hexos-4-ulose. UDP-N-acetyl-alpha-D-glucosamine <=> UDP-2-acetamido-2,6-dideoxy-beta-L-arabino-hexos-4-ulose + H2O (R09697, EC 4.2.1.115). Catalysed by UDP-N-acetylglucosamine 4,6-dehydratase: pseB (JVX97_02450).
2-trans,6-trans-Farnesal <=> Farnesoic acid. 2-trans,6-trans-Farnesal + NAD+ + H2O <=> Farnesoic acid + NADH + H+ (R08146, EC 1.2.1.3). Catalysed by aldehyde dehydrogenase (NAD+): JVX97_14765, JVX97_26895.
5-Hydroxyisourate <=> 5-Hydroxy-2-oxo-4-ureido-2,5-dihydro-1H-imidazole-5-carboxylate. 5-Hydroxyisourate + H2O <=> 5-Hydroxy-2-oxo-4-ureido-2,5-dihydro-1H-imidazole-5-carboxylate (R06601, EC 3.5.2.17). Catalysed by 5-hydroxyisourate hydrolase: uraH (JVX97_09835).
L-Threonine <=> 2-Oxobutanoate. L-Threonine <=> 2-Oxobutanoate + Ammonia (R00996, EC 4.3.1.19). Catalysed by threonine dehydratase: ilvA (JVX97_05350).
(Gal)1 (GlcNAc)2 (S)1 <=> (Gal)1 (GlcNAc)1 (S)1. G13074 + H2O <=> G01391 + N-Acetyl-D-glucosamine (R07809, EC 3.2.1.52). Catalysed by hexosaminidase: JVX97_01615, JVX97_01630, JVX97_02660, JVX97_10900, JVX97_28335, JVX97_28660.
(Gal)1 (GlcNAc)2 (S)2 <=> (Gal)1 (GlcNAc)1 (S)1. G13073 + H2O <=> G01391 + N-Acetyl-D-glucosamine 6-sulfate (R07810, EC 3.2.1.52). Catalysed by hexosaminidase: JVX97_01615, JVX97_01630, JVX97_02660, JVX97_10900, JVX97_28335, JVX97_28660.
7,8-Dihydroneopterin 3'-triphosphate <=> 6-Pyruvoyltetrahydropterin. 7,8-Dihydroneopterin 3'-triphosphate <=> 6-Pyruvoyltetrahydropterin + Triphosphate (R04286, EC 4.2.3.12). Catalysed by 6-pyruvoyltetrahydropterin/6-carboxytetrahydropterin synthase: JVX97_03225.
Ammonia <=> L-Glutamine. ATP + L-Glutamate + Ammonia <=> ADP + Orthophosphate + L-Glutamine (R00253, EC 6.3.1.2). Catalysed by glutamine synthetase: JVX97_13245, JVX97_17610.
2,4-Bis(acetamido)-2,4,6-trideoxy-beta-L-altropyranose <=> Pseudaminic acid. 2,4-Bis(acetamido)-2,4,6-trideoxy-beta-L-altropyranose + Phosphoenolpyruvate + H2O <=> Pseudaminic acid + Orthophosphate (R09841, EC 2.5.1.97). Catalysed by pseudaminic acid synthase: pseI (JVX97_02420).
(2R)-3-Sulfolactate <=> 3-Sulfopyruvate. (2R)-3-Sulfolactate + NAD+ <=> 3-Sulfopyruvate + NADH + H+ (R07136, EC 1.1.1.37). Catalysed by malate dehydrogenase: JVX97_07075.
N-Acetylornithine <=> L-Ornithine. N-Acetylornithine + H2O <=> Acetate + L-Ornithine (R00669, EC 3.5.1.16). Catalysed by acetylornithine deacetylase: JVX97_00370.
L-Arginine <=> L-Ornithine + Urea. L-Arginine + H2O <=> L-Ornithine + Urea (R00551, EC 3.5.3.1). Catalysed by arginase: JVX97_16990.
3-(4-Hydroxyphenyl)pyruvate <=> Homogentisate. 3-(4-Hydroxyphenyl)pyruvate + Oxygen <=> Homogentisate + CO2 (R02521, EC 1.13.11.27). Catalysed by 4-hydroxyphenylpyruvate dioxygenase: hppD (JVX97_22870).
Homogentisate <=> 4-Maleylacetoacetate. Homogentisate + Oxygen <=> 4-Maleylacetoacetate (R02519, EC 1.13.11.5). Catalysed by homogentisate 1,2-dioxygenase: JVX97_22875.
L-Ribulose 5-phosphate <=> D-Xylulose 5-phosphate (R05850, EC 5.1.3.4). Catalysed by L-ribulose-5-phosphate 4-epimerase: JVX97_05435.
1-Dephospho-KDO2-lipid A <=> 1-PEtN-KDO2-lipid A. Phosphatidylethanolamine + 1-Dephospho-KDO2-lipid A <=> Diacylglycerol + 1-PEtN-KDO2-lipid A (R12202, EC 2.7.8.43). Catalysed by lipid A ethanolaminephosphotransferase: eptA (JVX97_19295).
4'-Dephosphorylated 1-PEtN-KDO-lipid A <=> H. pylori KDO-lipid A. 4'-Dephosphorylated 1-PEtN-KDO-lipid A + H2O <=> H. pylori KDO-lipid A + (R)-3-(Tetradecanoyloxy)hexadecanoic acid (R12204, EC 3.1.1.-). Catalysed by lipid A 3-O-deacylase: JVX97_06025.
L-Serine <=> Pyruvate. L-Serine <=> Pyruvate + Ammonia (R00220, EC 4.3.1.17, 4.3.1.19). Catalysed by L-serine dehydratase: JVX97_04390; threonine dehydratase: ilvA.
3-Aminopropanal <=> beta-Alanine. 3-Aminopropanal + NAD+ + H2O <=> beta-Alanine + NADH + H+ (R00904, EC 1.2.1.3). Catalysed by aldehyde dehydrogenase (NAD+): JVX97_14765, JVX97_26895.
8-Amino-7-(carboxyamino)nonanoate <=> Dethiobiotin. 8-Amino-7-(carboxyamino)nonanoate + ATP <=> Dethiobiotin + ADP + Orthophosphate (R12934, EC 6.3.3.3). Catalysed by dethiobiotin synthetase: bioD.
N4-Acetylaminobutanal <=> 4-Acetamidobutanoate. N4-Acetylaminobutanal + NAD+ + H2O <=> 4-Acetamidobutanoate + NADH + H+ (R05050, EC 1.2.1.3). Catalysed by aldehyde dehydrogenase (NAD+): JVX97_14765, JVX97_26895.
(S)-Malate <=> Pyruvate + CO2. (S)-Malate + NADP+ <=> Pyruvate + CO2 + NADPH + H+ (R00216, EC 1.1.1.40). Catalysed by malate dehydrogenase (oxaloacetate-decarboxylating)(NADP+): JVX97_28325.
1-Acyl-sn-glycerol 3-phosphate <=> Phosphatidate. Phosphatidate + CoA <=> 1-Acyl-sn-glycerol 3-phosphate + Acyl-CoA (R02241, EC 2.3.1.51). Catalysed by 1-acyl-sn-glycerol-3-phosphate acyltransferase: JVX97_00340, JVX97_27585.
alpha-Carotene <=> Zeinoxanthin. alpha-Carotene + 2 Reduced ferredoxin + H+ + Oxygen <=> Zeinoxanthin + 2 Oxidized ferredoxin + H2O (R07530, EC 1.14.15.24). Catalysed by beta-carotene 3-hydroxylase: JVX97_09625.
Canthaxanthin <=> Phoenicoxanthin. Canthaxanthin + 2 Reduced ferredoxin + H+ + Oxygen <=> Phoenicoxanthin + 2 Oxidized ferredoxin + H2O (R07568, EC 1.14.15.24). Catalysed by beta-carotene 3-hydroxylase: JVX97_09625.
Phoenicoxanthin <=> Astaxanthin. Phoenicoxanthin + 2 Reduced ferredoxin + H+ + Oxygen <=> Astaxanthin + 2 Oxidized ferredoxin + H2O (R07572, EC 1.14.15.24). Catalysed by beta-carotene 3-hydroxylase: JVX97_09625.
1,6-Anhydro-N-acetyl-beta-muramate <=> N-Acetylmuramic acid 6-phosphate. ATP + 1,6-Anhydro-N-acetyl-beta-muramate + H2O <=> ADP + N-Acetylmuramic acid 6-phosphate (R12755, EC 2.7.1.170). Catalysed by anhydro-N-acetylmuramic acid kinase: JVX97_03200.
Succinate semialdehyde <=> Succinate. Succinate semialdehyde + NAD+ + H2O <=> Succinate + NADH + H+ (R00713, EC 1.2.1.16). Catalysed by succinate-semialdehyde dehydrogenase / glutarate-semialdehyde dehydrogenase: JVX97_06710.
Succinate semialdehyde <=> Succinate. Succinate semialdehyde + NADP+ + H2O <=> Succinate + NADPH + H+ (R00714, EC 1.2.1.16, 1.2.1.79). Catalysed by succinate-semialdehyde dehydrogenase / glutarate-semialdehyde dehydrogenase: JVX97_06710.
alpha-D-Glucose 6-phosphate <=> D-Glucose 1-phosphate. D-Glucose 1-phosphate <=> alpha-D-Glucose 6-phosphate (R00959, EC 5.4.2.2). Catalysed by phosphoglucomutase: JVX97_02275, JVX97_02775.
L-Arogenate <=> L-Phenylalanine. L-Arogenate <=> L-Phenylalanine + H2O + CO2 (R00691, EC 4.2.1.51). Catalysed by prephenate dehydratase: JVX97_07970.
L-Glutamate 5-semialdehyde <=> L-Glutamate. L-Glutamate 5-semialdehyde + NADP+ + H2O <=> L-Glutamate + NADPH + H+ (R13148, EC 1.2.1.88). Catalysed by 1-pyrroline-5-carboxylate dehydrogenase: pruA (JVX97_00235).
gamma-L-Glutamyl-L-cysteine <=> Glutathione. ATP + gamma-L-Glutamyl-L-cysteine + Glycine <=> ADP + Orthophosphate + Glutathione (R00497, EC 6.3.2.3). Catalysed by glutathione synthase: JVX97_22850.
D-Glucose 1-phosphate <=> D-Glucose 6-phosphate (R08639, EC 5.4.2.2). Catalysed by phosphoglucomutase: JVX97_02275, JVX97_02775.
Thiosulfate <=> Tetrathionate. 2 Thiosulfate + 2 Ferricytochrome c <=> Tetrathionate + 2 Ferrocytochrome c (R00029, EC 1.8.2.2). Catalysed by thiosulfate dehydrogenase: JVX97_27570.
Hexadecanoic acid <=> Palmitoyl-CoA. ATP + Hexadecanoic acid + CoA <=> AMP + Palmitoyl-CoA + Diphosphate (R01280, EC 6.2.1.3). Catalysed by long-chain-fatty-acid---CoA ligase: JVX97_07885, JVX97_21295, JVX97_23685.
Ubiquinone + NADH + H+ => Ubiquinol + NAD+. Ubiquinone + NADH + H+ + 4 H+ <=> Ubiquinol + NAD+ + 4 H+ (R11945, EC 7.1.1.2). Catalysed by NADH-quinone oxidoreductase subunit A: JVX97_03760, JVX97_27435; NADH-quinone oxidoreductase subunit B: JVX97_03765, JVX97_27430; NADH-quinone oxidoreductase subunit C: JVX97_03770, JVX97_18760; NADH-quinone oxidoreductase subunit D: JVX97_03775, JVX97_18755; NADH-quinone oxidoreductase subunit E: JVX97_03780; NADH-quinone oxidoreductase subunit F: nuoF (JVX97_03785); NADH-quinone oxidoreductase subunit G: JVX97_03790; NADH-quinone oxidoreductase subunit H: nuoH (JVX97_03795), nuoH (JVX97_06220); NADH-quinone oxidoreductase subunit I: JVX97_03800, JVX97_06215; NADH-quinone oxidoreductase subunit J: JVX97_03805, JVX97_06210; NADH-quinone oxidoreductase subunit K: nuoK (JVX97_03810), nuoK (JVX97_06205); NADH-quinone oxidoreductase subunit L: nuoL (JVX97_03815), JVX97_06200; NADH-quinone oxidoreductase subunit M: JVX97_03820, JVX97_06195; NADH-quinone oxidoreductase subunit N: JVX97_03825, JVX97_06190.
D-Ribose 5-phosphate <=> 5-Phospho-alpha-D-ribose 1-diphosphate. ATP + D-Ribose 5-phosphate <=> AMP + 5-Phospho-alpha-D-ribose 1-diphosphate (R01049, EC 2.7.6.1). Catalysed by ribose-phosphate pyrophosphokinase: JVX97_06265, JVX97_22180.
2-Oxoadipate <=> Glutaryl-CoA. 2-Oxoadipate + CoA + NAD+ <=> Glutaryl-CoA + CO2 + NADH + H+ (R01933, EC 1.2.1.-). Catalysed by dihydrolipoyl dehydrogenase: lpdA; 2-oxoglutarate dehydrogenase E2 component (dihydrolipoamide succinyltransferase): odhB, JVX97_26570.
Malonyl-[acyl-carrier protein] + Hexadecanoyl-[acp] <=> 3-Oxostearoyl-[acp]. Hexadecanoyl-[acp] + Malonyl-[acyl-carrier protein] <=> 3-Oxostearoyl-[acp] + Acyl-carrier protein + CO2 (R07762, EC 2.3.1.179, 2.3.1.41). Catalysed by 3-oxoacyl-[acyl-carrier-protein] synthase I: JVX97_21150, JVX97_21850, JVX97_21890; 3-oxoacyl-[acyl-carrier-protein] synthase II: fabF.
3-Oxostearoyl-[acp] <=> (3R)-3-Hydroxyoctadecanoyl-[acyl-carrier protein]. 3-Oxostearoyl-[acp] + NADPH + H+ <=> (3R)-3-Hydroxyoctadecanoyl-[acyl-carrier protein] + NADP+ (R07763, EC 1.1.1.100). Catalysed by 3-oxoacyl-[acyl-carrier protein] reductase: JVX97_07235, fabG.
(3R)-3-Hydroxyoctadecanoyl-[acyl-carrier protein] <=> (2E)-Octadecenoyl-[acp]. (3R)-3-Hydroxyoctadecanoyl-[acyl-carrier protein] <=> (2E)-Octadecenoyl-[acp] + H2O (R07764, EC 2.3.1.-, 4.2.1.-). Catalysed by 3-hydroxyacyl-[acyl-carrier-protein] dehydratase: JVX97_21155, JVX97_21915.
Octanoic acid <=> [Lipoyl-carrier protein E2]-N6-octanoyl-L-lysine. ATP + Octanoic acid + Lipoyl-carrier protein E2 <=> [Lipoyl-carrier protein E2]-N6-octanoyl-L-lysine + AMP + Diphosphate (R12429, EC 6.3.1.20). Catalysed by lipoate---protein ligase: JVX97_22845.
Retinol <=> Retinal. Retinol + NAD+ <=> Retinal + NADH + H+ (R02124, EC 1.1.1.1). Catalysed by alcohol dehydrogenase, propanol-preferring: JVX97_09220.
Links beta-Carotene and Zeaxanthin. beta-Carotene + 4 Reduced ferredoxin + 2 H+ + 2 Oxygen <=> Zeaxanthin + 4 Oxidized ferredoxin + 2 H2O (R09747, EC 1.14.15.24). Catalysed by beta-carotene 3-hydroxylase: JVX97_09625.
CoA <=> Acyl-carrier protein. CoA + Apo-[acyl-carrier protein] <=> Adenosine 3',5'-bisphosphate + Acyl-carrier protein (R01625, EC 2.7.8.-). Catalysed by 4'-phosphopantetheinyl transferase: JVX97_03890.
Hexadecanoyl-[acp] <=> Hexadecenoyl-[acyl-carrier protein]. Hexadecanoyl-[acp] + 2 Reduced ferredoxin + Oxygen + 2 H+ <=> Hexadecenoyl-[acyl-carrier protein] + 2 Oxidized ferredoxin + 2 H2O (R08161, EC 1.14.19.2). Catalysed by acyl-[acyl-carrier protein] desaturase: JVX97_07705.
Acetoacetyl-CoA <=> Acetoacetate. ATP + Acetoacetate + CoA <=> AMP + Diphosphate + Acetoacetyl-CoA (R01357, EC 6.2.1.16). Catalysed by acetoacetyl-CoA synthetase: JVX97_12085.
(S)-3-Hydroxybutanoyl-CoA <=> (R)-3-Hydroxybutanoyl-CoA (R03276, EC 5.1.2.3). Catalysed by 3-hydroxyacyl-CoA dehydrogenase / enoyl-CoA hydratase / 3-hydroxybutyryl-CoA epimerase: JVX97_13305.
Crotonoyl-CoA <=> Butanoyl-CoA. Butanoyl-CoA + NAD+ <=> Crotonoyl-CoA + NADH + H+ (R01171, EC 1.3.1.44). Catalysed by enoyl-[acyl-carrier protein] reductase / trans-2-enoyl-CoA reductase (NAD+): JVX97_16790.
Propanoyl-CoA <=> 2-Methylacetoacetyl-CoA. Propanoyl-CoA + Acetyl-CoA <=> CoA + 2-Methylacetoacetyl-CoA (R00927, EC 2.3.1.16). Catalysed by acetyl-CoA acyltransferase: JVX97_04975.
L-Glutamate <=> L-Glutamine. L-Glutamine + H2O <=> L-Glutamate + Ammonia (R00256, EC 3.5.1.2, 6.3.5.5). Catalysed by glutaminase: glsA (JVX97_17505); carbamoyl-phosphate synthase large subunit: carB; carbamoyl-phosphate synthase small subunit: carA.
2-Oxoglutaramate <=> 2-Oxoglutarate. 2-Oxoglutaramate + H2O <=> 2-Oxoglutarate + Ammonia (R00269, EC 3.5.1.3). Catalysed by omega-amidase: JVX97_05995.
L-Glutamate <=> D-Glutamate (R00260, EC 5.1.1.3). Catalysed by glutamate racemase: murI (JVX97_12385).
2-Oxoglutarate <=> L-Glutamate. 2 L-Glutamate + NADP+ <=> L-Glutamine + 2-Oxoglutarate + NADPH + H+ (R00114, EC 1.4.1.13). Catalysed by glutamate synthase (NADPH) large chain: gltB; glutamate synthase (NADPH) small chain: JVX97_27815.
L-Glutamate <=> (S)-1-Pyrroline-5-carboxylate. (S)-1-Pyrroline-5-carboxylate + NAD+ + 2 H2O <=> L-Glutamate + NADH + H+ (R00707, EC 1.2.1.88). Catalysed by 1-pyrroline-5-carboxylate dehydrogenase: pruA.
Glyoxylate <=> Glycolate. Glycolate + NADP+ <=> Glyoxylate + NADPH + H+ (R00465, EC 1.1.1.79). Catalysed by glyoxylate/hydroxypyruvate reductase: JVX97_09165.
(4R)-4-Hydroxy-2-oxoglutarate <=> L-erythro-4-Hydroxyglutamate. L-erythro-4-Hydroxyglutamate + 2-Oxoglutarate <=> (4R)-4-Hydroxy-2-oxoglutarate + L-Glutamate (R05052, EC 2.6.1.1). Catalysed by aspartate aminotransferase: JVX97_07435, JVX97_16370.
L-erythro-4-Hydroxyglutamate <=> L-1-Pyrroline-3-hydroxy-5-carboxylate. L-1-Pyrroline-3-hydroxy-5-carboxylate + NAD+ + 2 H2O <=> L-erythro-4-Hydroxyglutamate + NADH + H+ (R04444, EC 1.2.1.88). Catalysed by 1-pyrroline-5-carboxylate dehydrogenase: pruA.
L-erythro-4-Hydroxyglutamate <=> L-1-Pyrroline-3-hydroxy-5-carboxylate. L-1-Pyrroline-3-hydroxy-5-carboxylate + NADP+ + 2 H2O <=> L-erythro-4-Hydroxyglutamate + NADPH + H+ (R04445, EC 1.2.1.88). Catalysed by 1-pyrroline-5-carboxylate dehydrogenase: pruA.
L-erythro-4-Hydroxyglutamate <=> L-4-Hydroxyglutamate semialdehyde. L-erythro-4-Hydroxyglutamate + NADH + H+ <=> L-4-Hydroxyglutamate semialdehyde + NAD+ + H2O (R05051, EC 1.2.1.88). Catalysed by 1-pyrroline-5-carboxylate dehydrogenase: pruA.
Hydroxypyruvate <=> 2-Hydroxy-3-oxopropanoate (R01394, EC 5.3.1.22). Catalysed by hydroxypyruvate isomerase: JVX97_15190.
Glycine <=> L-2-Amino-3-oxobutanoic acid. Acetyl-CoA + Glycine <=> CoA + L-2-Amino-3-oxobutanoic acid (R00371, EC 2.3.1.29). Catalysed by glycine C-acetyltransferase: kbl (JVX97_02575).
Glycine <=> L-Threonine. L-Threonine <=> Glycine + Acetaldehyde (R00751, EC 4.1.2.48). Catalysed by threonine aldolase: JVX97_17100.
L-Aspartate <=> D-Aspartate (R00491, EC 5.1.1.13). Catalysed by aspartate racemase: JVX97_02725.
Pyruvate <=> (S)-Lactate. (S)-Lactate + 2 Ferricytochrome c <=> Pyruvate + 2 Ferrocytochrome c + 2 H+ (R00196, EC 1.1.2.3). Catalysed by L-lactate dehydrogenase (cytochrome): JVX97_19000.
Acetate <=> Acetyl adenylate. ATP + Acetate <=> Diphosphate + Acetyl adenylate (R00316, EC 6.2.1.1). Catalysed by acetyl-CoA synthetase: acs.
Acetyl adenylate <=> Acetyl-CoA. Acetyl adenylate + CoA <=> AMP + Acetyl-CoA (R00236, EC 6.2.1.1). Catalysed by acetyl-CoA synthetase: acs.
Acetaldehyde <=> Acetate. Acetaldehyde + NAD+ + H2O <=> Acetate + NADH + H+ (R00710, EC 1.2.1.3). Catalysed by aldehyde dehydrogenase (NAD+): JVX97_14765, JVX97_26895.
Acetaldehyde <=> Acetate. Acetaldehyde + NADP+ + H2O <=> Acetate + NADPH + H+ (R00711, EC 1.2.1.-). Catalysed by aldehyde dehydrogenase: JVX97_06405.
alpha-D-Ribose 1,2-cyclic phosphate 5-phosphate <=> D-Ribose 1,5-bisphosphate. alpha-D-Ribose 1,2-cyclic phosphate 5-phosphate + H2O <=> D-Ribose 1,5-bisphosphate (R10205, EC 3.1.4.55). Catalysed by phosphoribosyl 1,2-cyclic phosphate phosphodiesterase: JVX97_12195.
(R)-Lactate <=> Methylglyoxal. (R)-Lactate <=> Methylglyoxal + H2O (R09796, EC 4.2.1.130). Catalysed by D-lactate dehydratase / protein deglycase: JVX97_20385.
Acetyl phosphate <=> Acetate. Acetyl phosphate + H2O <=> Acetate + Orthophosphate (R00317, EC 3.6.1.7). Catalysed by acylphosphatase: JVX97_00935.
Pyruvate <=> Acetyl-CoA. Pyruvate + CoA + NAD+ <=> Acetyl-CoA + CO2 + NADH + H+ (R00209, EC 1.2.1.104). Catalysed by pyruvate dehydrogenase E1 component subunit alpha: pdhA (JVX97_00685); pyruvate dehydrogenase E1 component subunit beta: JVX97_03215; dihydrolipoyl dehydrogenase: lpdA; pyruvate dehydrogenase E2 component (dihydrolipoyllysine-residue acetyltransferase): JVX97_00680.
Pyruvate <=> (R)-Lactate. (R)-Lactate + NAD+ <=> Pyruvate + NADH + H+ (R00704, EC 1.1.1.28). Catalysed by D-lactate dehydrogenase: JVX97_17075.
Pyruvate <=> L-Cysteine. L-Cysteine + H2O <=> Hydrogen sulfide + Pyruvate + Ammonia (R00782, EC 4.4.1.1, 4.4.1.13). Catalysed by cystathionine gamma-lyase: JVX97_04270; cysteine-S-conjugate beta-lyase: JVX97_21575.
L-Cystine <=> Thiocysteine. L-Cystine + H2O <=> Pyruvate + Ammonia + Thiocysteine (R02408, EC 4.4.1.1, 4.4.1.13). Catalysed by cystathionine gamma-lyase: JVX97_04270; cysteine-S-conjugate beta-lyase: JVX97_21575.
L-Cysteate <=> 3-Sulfopyruvate. L-Cysteate + 2-Oxoglutarate <=> 3-Sulfopyruvate + L-Glutamate (R02433, EC 2.6.1.1). Catalysed by aspartate aminotransferase: JVX97_07435, JVX97_16370.
D-Alanine <=> D-Alanyl-D-alanine. ATP + 2 D-Alanine <=> ADP + Orthophosphate + D-Alanyl-D-alanine (R01150, EC 6.3.2.4). Catalysed by D-alanine-D-alanine ligase: JVX97_26305.
Pyruvate <=> Mercaptopyruvate. Mercaptopyruvate + Thioredoxin <=> Hydrogen sulfide + Pyruvate + Thioredoxin disulfide (R03105, EC 2.8.1.2). Catalysed by thiosulfate/3-mercaptopyruvate sulfurtransferase: JVX97_26335.
Pyruvate <=> Acetate. Pyruvate + Ubiquinone + H2O <=> Acetate + Ubiquinol + CO2 (R03145, EC 1.2.5.1). Catalysed by pyruvate dehydrogenase (quinone): JVX97_21595.
3-Sulfinylpyruvate <=> 3-Sulfino-L-alanine. 3-Sulfino-L-alanine + 2-Oxoglutarate <=> 3-Sulfinylpyruvate + L-Glutamate (R02619, EC 2.6.1.1). Catalysed by aspartate aminotransferase: JVX97_07435, JVX97_16370.
L-Cysteine + [Enzyme]-cysteine <=> [Enzyme]-S-sulfanylcysteine. [Enzyme]-cysteine + L-Cysteine <=> [Enzyme]-S-sulfanylcysteine + L-Alanine (R07460, EC 2.8.1.7). Catalysed by cysteine desulfurase: JVX97_11795, JVX97_26220.
Mercaptopyruvate <=> L-Cysteine. L-Cysteine + 2-Oxoglutarate <=> Mercaptopyruvate + Glutamate (R00896, EC 2.6.1.1). Catalysed by aspartate aminotransferase: JVX97_07435, JVX97_16370.
Phosphoenolpyruvate <=> Pyruvate. Nucleoside triphosphate + Pyruvate <=> NDP + Phosphoenolpyruvate (R02320, EC 2.7.1.40). Catalysed by pyruvate kinase: pyk.
Oxaloacetate <=> L-Aspartate. L-Aspartate + H2O + Oxygen <=> Oxaloacetate + Ammonia + Hydrogen peroxide (R00357, EC 1.4.3.16). Catalysed by L-aspartate oxidase: nadB.
Glyoxylate <=> Glycolate. Glycolate + NAD+ <=> Glyoxylate + NADH + H+ (R00717, EC 1.1.1.26). Catalysed by glyoxylate reductase: JVX97_11820.
2-Oxoglutarate <=> Succinyl-CoA. 2-Oxoglutarate + CoA + NAD+ <=> Succinyl-CoA + CO2 + NADH + H+ (R08549, EC 1.2.1.105). Catalysed by 2-oxoglutarate dehydrogenase E1 component: JVX97_07135; dihydrolipoyl dehydrogenase: lpdA; 2-oxoglutarate dehydrogenase E2 component (dihydrolipoamide succinyltransferase): odhB, JVX97_26570.
D-Glutamate <=> D-Glutamine. D-Glutamine + H2O <=> D-Glutamate + Ammonia (R01579, EC 3.5.1.2). Catalysed by glutaminase: glsA.
2-Methylprop-2-enoyl-CoA <=> (S)-3-Hydroxyisobutyryl-CoA. 2-Methylprop-2-enoyl-CoA + H2O <=> (S)-3-Hydroxyisobutyryl-CoA (R04224, EC 4.2.1.17). Catalysed by 3-hydroxyacyl-CoA dehydrogenase / enoyl-CoA hydratase / 3-hydroxybutyryl-CoA epimerase: JVX97_13305.
(S)-3-Hydroxyisobutyrate <=> (S)-Methylmalonate semialdehyde. (S)-3-Hydroxyisobutyrate + NAD+ <=> (S)-Methylmalonate semialdehyde + NADH + H+ (R05066, EC 1.1.1.31). Catalysed by 3-hydroxyisobutyrate dehydrogenase: JVX97_11720.
(S)-Methylmalonate semialdehyde <=> Methylmalonate. (S)-Methylmalonate semialdehyde + NAD+ + H2O <=> Methylmalonate + NADH + H+ (R03869, EC 1.2.1.3). Catalysed by aldehyde dehydrogenase (NAD+): JVX97_14765, JVX97_26895.
D-Phenylalanine <=> Phenylpyruvate. D-Phenylalanine + H2O + Quinone <=> Phenylpyruvate + Ammonia + Hydroquinone (R01374, EC 1.4.5.1). Catalysed by D-amino-acid dehydrogenase: JVX97_22470.
Phenylpyruvate <=> 2-Hydroxyphenylacetate. Phenylpyruvate + Oxygen <=> 2-Hydroxyphenylacetate + CO2 (R01372, EC 1.13.11.27). Catalysed by 4-hydroxyphenylpyruvate dioxygenase: hppD.
L-Phenylalanine <=> 2-Phenylacetamide. L-Phenylalanine + Oxygen <=> 2-Phenylacetamide + CO2 (R00698, EC 1.11.1.21). Catalysed by catalase-peroxidase: katG (JVX97_11565).
L-Phenylalanine <=> L-Tyrosine. Tetrahydrobiopterin + L-Phenylalanine + Oxygen <=> Dihydrobiopterin + L-Tyrosine + H2O (R01795, EC 1.14.16.1). Catalysed by phenylalanine-4-hydroxylase: JVX97_22915.
Mandelonitrile <=> Prunasin. Prunasin + H2O <=> Mandelonitrile + D-Glucose (R02558, EC 3.2.1.21). Catalysed by beta-glucosidase: JVX97_06900, JVX97_11140, JVX97_19585, bglX (JVX97_22360), JVX97_28110; beta-glucosidase: JVX97_17125.
Prunasin <=> Amygdalin. Prunasin + D-Glucose <=> Amygdalin + H2O (R02985, EC 3.2.1.21). Catalysed by beta-glucosidase: JVX97_06900, JVX97_11140, JVX97_19585, bglX, JVX97_28110; beta-glucosidase: JVX97_17125.
Isoquercitrin <=> Rutin. Rutin + H2O <=> Isoquercitrin + beta-L-Rhamnose (R13063, EC 3.2.1.40). Catalysed by alpha-L-rhamnosidase: JVX97_13455, JVX97_25835.
Quercetin <=> Isoquercitrin. Isoquercitrin + H2O <=> Quercetin + beta-D-Glucose (R13065, EC 3.2.1.21). Catalysed by beta-glucosidase: JVX97_06900, JVX97_11140, JVX97_19585, bglX, JVX97_28110; beta-glucosidase: JVX97_17125.
4-Coumaryl alcohol <=> p-Hydroxyphenyl lignin (R04007, EC 1.11.1.21). Catalysed by catalase-peroxidase: katG.
Coniferyl alcohol <=> Guaiacyl lignin (R02596, EC 1.11.1.21). Catalysed by catalase-peroxidase: katG.
Sinapyl alcohol <=> Syringyl lignin (R03919, EC 1.11.1.21). Catalysed by catalase-peroxidase: katG.
Itaconate <=> Itaconyl-CoA. ATP + Itaconate + CoA <=> ADP + Orthophosphate + Itaconyl-CoA (R02404, EC 6.2.1.5). Catalysed by succinyl-CoA synthetase alpha subunit: sucD; succinyl-CoA synthetase beta subunit: sucC.
Glycerone phosphate <=> Methylglyoxal. Glycerone phosphate <=> Methylglyoxal + Orthophosphate (R01016, EC 4.2.3.3). Catalysed by methylglyoxal synthase: JVX97_16850.
D-Ribulose 5-phosphate <=> D-Ribulose. ATP + D-Ribulose <=> ADP + D-Ribulose 5-phosphate (R01526, EC 2.7.1.16). Catalysed by L-ribulokinase: JVX97_05430.
GTP <=> Guanosine 3'-diphosphate 5'-triphosphate. ATP + GTP <=> AMP + Guanosine 3'-diphosphate 5'-triphosphate (R00429, EC 2.7.6.5). Catalysed by GTP diphosphokinase / guanosine-3',5'-bis(diphosphate) 3'-diphosphatase: JVX97_18555.
Guanosine 3'-diphosphate 5'-triphosphate <=> Guanosine 3',5'-bis(diphosphate). Guanosine 3'-diphosphate 5'-triphosphate + H2O <=> Guanosine 3',5'-bis(diphosphate) + Orthophosphate (R03409, EC 3.6.1.11, 3.6.1.40). Catalysed by exopolyphosphatase / guanosine-5'-triphosphate,3'-diphosphate pyrophosphatase: JVX97_23180.
Guanosine 3',5'-bis(diphosphate) <=> GDP. Guanosine 3',5'-bis(diphosphate) + H2O <=> GDP + Diphosphate (R00336, EC 3.1.7.2). Catalysed by GTP diphosphokinase / guanosine-3',5'-bis(diphosphate) 3'-diphosphatase: JVX97_18555.
GDP <=> GTP. GTP + Pyruvate <=> GDP + Phosphoenolpyruvate (R00430, EC 2.7.1.40). Catalysed by pyruvate kinase: pyk.
GTP <=> 3',5'-Cyclic GMP. GTP <=> 3',5'-Cyclic GMP + Diphosphate (R00434, EC 4.6.1.1). Catalysed by adenylate cyclase: JVX97_14015.
Guanine <=> GMP. GMP + Diphosphate <=> Guanine + 5-Phospho-alpha-D-ribose 1-diphosphate (R01229, EC 2.4.2.22, 2.4.2.8). Catalysed by hypoxanthine phosphoribosyltransferase: hpt (JVX97_04775); xanthine phosphoribosyltransferase: xpt (JVX97_21300).
Xanthine <=> Xanthosine 5'-phosphate. Xanthosine 5'-phosphate + Diphosphate <=> Xanthine + 5-Phospho-alpha-D-ribose 1-diphosphate (R02142, EC 2.4.2.22, 2.4.2.8). Catalysed by hypoxanthine phosphoribosyltransferase: hpt; xanthine phosphoribosyltransferase: xpt.
Xanthosine 5'-phosphate <=> Xanthosine. Xanthosine 5'-phosphate + H2O <=> Xanthosine + Orthophosphate (R02719, EC 3.1.3.5). Catalysed by 5'-nucleotidase: JVX97_17425; 5'/3'-nucleotidase: surE.
Xanthosine <=> Xanthine. Xanthosine + Orthophosphate <=> Xanthine + alpha-D-Ribose 1-phosphate (R02297, EC 2.4.2.1). Catalysed by purine-nucleoside phosphorylase: JVX97_04605.
dGTP <=> dGMP. dGTP + H2O <=> dGMP + Diphosphate (R01855, EC 3.6.1.-). Catalysed by XTP/dITP diphosphohydrolase: JVX97_27770.
dGTP <=> Deoxyguanosine. dGTP + H2O <=> Deoxyguanosine + Triphosphate (R01856, EC 3.1.5.1). Catalysed by dGTPase: JVX97_00060.
Deoxyguanosine <=> dGMP. dGMP + H2O <=> Deoxyguanosine + Orthophosphate (R01968, EC 3.1.3.5). Catalysed by 5'-nucleotidase: JVX97_17425; 5'/3'-nucleotidase: surE.
Deoxyguanosine <=> Guanine. Deoxyguanosine + Orthophosphate <=> Guanine + 2-Deoxy-D-ribose 1-phosphate (R01969, EC 2.4.2.1). Catalysed by purine-nucleoside phosphorylase: JVX97_04605.
Dihydrofolate <=> Folate. Dihydrofolate + NAD+ <=> Folate + NADH + H+ (R02235, EC 1.5.1.3). Catalysed by dihydrofolate reductase: JVX97_26290.
Folate <=> Tetrahydrofolate. Tetrahydrofolate + 2 NAD+ <=> Folate + 2 NADH + 2 H+ (R00937, EC 1.5.1.3). Catalysed by dihydrofolate reductase: JVX97_26290.
Tetrahydrofolate <=> 10-Formyltetrahydrofolate. 10-Formyltetrahydrofolate + H2O <=> Formate + Tetrahydrofolate (R00944, EC 3.5.1.10). Catalysed by formyltetrahydrofolate deformylase: purU (JVX97_06570).
Folinic acid <=> 5,10-Methenyltetrahydrofolate. ATP + Folinic acid + H+ <=> ADP + Orthophosphate + 5,10-Methenyltetrahydrofolate (R02301, EC 6.3.3.2). Catalysed by 5-formyltetrahydrofolate cyclo-ligase: JVX97_01175.
Tetrahydrofolate <=> 10-Formyltetrahydrofolate. L-Methionyl-tRNA + 10-Formyltetrahydrofolate <=> Tetrahydrofolate + N-Formylmethionyl-tRNA (R03940, EC 2.1.2.9). Catalysed by methionyl-tRNA formyltransferase: JVX97_21805.
Tetrahydrofolate <=> 5,10-Methenyltetrahydrofolate. 5'-Phosphoribosylglycinamide + 5,10-Methenyltetrahydrofolate + H2O <=> 5'-Phosphoribosyl-N-formylglycinamide + Tetrahydrofolate (R04326, EC 2.1.2.2). Catalysed by phosphoribosylglycinamide formyltransferase 1: purN.
Folate <=> Tetrahydrofolate. Tetrahydrofolate + 2 NADP+ <=> Folate + 2 NADPH + 2 H+ (R00940, EC 1.5.1.3). Catalysed by dihydrofolate reductase: JVX97_26290.
Dihydrofolate <=> Folate. Dihydrofolate + NADP+ <=> Folate + NADPH + H+ (R02236, EC 1.5.1.3). Catalysed by dihydrofolate reductase: JVX97_26290.
L-Methionine <=> Methanethiol. O-Acetyl-L-homoserine + Methanethiol <=> L-Methionine + Acetate (R00651, EC 2.5.1.49). Catalysed by O-acetylhomoserine (thiol)-lyase: JVX97_13230.
Thiosulfate <=> Sulfite. Thiosulfate + Cyanide ion <=> Sulfite + Thiocyanate (R01931, EC 2.8.1.1). Catalysed by thiosulfate/3-mercaptopyruvate sulfurtransferase: JVX97_26335; thiosulfate sulfurtransferase: JVX97_09985.
AMP <=> Adenine. AMP + H2O <=> Adenine + D-Ribose 5-phosphate (R00182, EC 3.2.2.4). Catalysed by AMP nucleosidase: JVX97_12675.
Adenosine <=> Adenine. Adenosine + Orthophosphate <=> Adenine + alpha-D-Ribose 1-phosphate (R01561, EC 2.4.2.1). Catalysed by purine-nucleoside phosphorylase: JVX97_04605.
AMP <=> Adenine. AMP + Diphosphate <=> Adenine + 5-Phospho-alpha-D-ribose 1-diphosphate (R00190, EC 2.4.2.7). Catalysed by adenine phosphoribosyltransferase: JVX97_19425.
ATP <=> 3',5'-Cyclic AMP. ATP <=> 3',5'-Cyclic AMP + Diphosphate (R00089, EC 4.6.1.1). Catalysed by adenylate cyclase: JVX97_14015.
dATP <=> dADP. dATP + Pyruvate <=> dADP + Phosphoenolpyruvate (R01138, EC 2.7.1.40). Catalysed by pyruvate kinase: pyk.
dADP <=> dAMP. ATP + dAMP <=> ADP + dADP (R01547, EC 2.7.4.3). Catalysed by adenylate kinase: JVX97_11870.

This pathway is Metabolic pathways - Sphingobacterium siyangense.
KEGG pathway ssiy01100
